Vitamin B12 metabolism in Escherichia coli KTE139
Subsystem of AGORA2 Escherichia coli KTE139, a genome-scale metabolic model of Escherichia coli KTE139, version 2.01. It holds 20 reactions and 13 genes.

reaction | equation | compartment | EC | gene rule | PMID
adenosylcobinamide-phosphate synthase | adenosyl-cobyric acid + 1-Aminopropan-2-ol + ATP -> Adenosyl cobinamide + ADP + H+ + phosphate | cytosol | 6.3.1.10 | 1169389.3.1206.peg | -
Adenosyl cobinamide kinase | Adenosyl cobinamide + ATP -> Adenosyl cobinamide phosphate + ADP + H+ | cytosol | 2.7.1.156 | WK3_RS12740 or (WK3_RS21840 or WP_000951882.1) | -
Adenosyl cobinamide phosphate guanyltransferase | Adenosyl cobinamide phosphate + GTP + H+ -> Adenosine-GDP-cobinamide + Diphosphate | cytosol | 2.7.1.156 | 1169389.3.2070_35.peg | -
Adenosylcobalamin 5-phosphate synthase | Adenosine-GDP-cobinamide + N1-(alpha-D-ribosyl)-5,6-dimethylbenzimidazole -> Adenosylcobalamin + GMP + H+ | cytosol | 3.1.3.73 | 1169389.3.2069_37.peg | -
cob(I)alamin adenosyltransferase | ATP + Cob(I)alamin + H+ <-> Adenosylcobalamin + triphosphate(5-) | cytosol | 2.5.1.17 | - | -
Cobinamide adenyltransferase | ATP + Cobinamide + H+ <-> Adenosyl cobinamide + triphosphate(5-) | cytosol | 2.5.1.17 | WK3_RS15850 | -
Adenosyl cobinamide kinase (GTP) | Adenosyl cobinamide + GTP -> Adenosyl cobinamide phosphate + GDP + H+ | cytosol | 2.7.1.156 | WK3_RS12740 or (WK3_RS21840 or WP_000951882.1) | -
adenosylcobinamide-phosphate synthase | adenosyl-cobyric acid + D-1-Aminopropan-2-ol O-phosphate + ATP -> Adenosyl cobinamide phosphate + ADP + H+ + phosphate | cytosol | 6.3.1.10 | 1169389.3.1206.peg | -
precorrin-4 C11-methyltransferase | S-Adenosyl-L-methionine + cobalt-precorrin 4 -> S-Adenosyl-L-homocysteine + cobalt-precorrin 5 + H+ | cytosol | 2.1.1.133 | - | -
S adenosyl L methionine precorrin 1 C methyltransferase | S-Adenosyl-L-methionine + Precorrin 1 <-> S-Adenosyl-L-homocysteine + dihydrosirohydrochlorin | cytosol | - | WK3_RS06045 | -
S adenosyl L methionine uroporphyrinogen III C methyltransferase | S-Adenosyl-L-methionine + Uroporphyrinogen III <-> S-Adenosyl-L-homocysteine + H+ + Precorrin 1 | cytosol | - | WK3_RS06045 | -
sirohydrochlorin dehydrogenase (NAD) | dihydrosirohydrochlorin + NAD+ -> H+ + NADH + sirohydrochlorin | cytosol | 1.3.1.76, 2.1.1.107 | 1169389.3.3467_1_2.peg or 1169389.3.3467_1_2.peg | -
sirohydrochlorin ferrochelatase | Fe2+ + sirohydrochlorin -> 3 H+ + Siroheme | cytosol | 2.1.1.107, 1.3.1.76, 4.99.1.4 | WK3_RS06045 | -
precorrin-5 C1-methyltransferase | S-Adenosyl-L-methionine + cobalt-precorrin 5 + H2O -> Acetaldehyde + S-Adenosyl-L-homocysteine + cobalt-precorrin 6 + H+ | cytosol | 2.1.1.- | - | -
Oxygen Independent coproporphyrinogen-III oxidase | 2 S-Adenosyl-L-methionine + Coproporphyrinogen III -> 2 CO2 + 2 5-Deoxyadenosine + 2 L-methionine + Protoporphyrinogen IX | cytosol | 1.3.99.22 | WK3_RS03410 | -
protoporphyrinogen oxidase (anaerobic) | 3 Fumarate + Protoporphyrinogen IX -> Protoporphyrin + 3 Succinate | cytosol | 1.3.3.4 | WK3_RS03465 | -
cob(II)yrinic acid a,c-diamide reductase | 2 Cob(II)yrinate a,c diamide + NADH -> 2 Cob(I)yrinate a,c diamide + H+ + NAD+ | cytosol | 1.16.8.1 | - | -
cob(I)yrinic acid a,c-diamide adenosyltransferase | ATP + Cob(I)yrinate a,c diamide + H+ -> Adenosyl cobyrinate diamide + triphosphate(5-) | cytosol | 2.5.1.17 | 1169389.3.1399_29.peg | -
L threonine kinase | ATP + L-threonine -> ADP + H+ + L-Threonine O-3-phosphate | cytosol | 2.7.1.177 | - | -
alpha-ribazole 5-phosphate phosphatase | N1-(5-Phospho-alpha-D-ribosyl)-5,6-dimethylbenzimidazole + H2O -> phosphate + N1-(alpha-D-ribosyl)-5,6-dimethylbenzimidazole | cytosol | 3.1.3.- | WK3_RS18930 | -

Genes: 1169389.3.2070_35.peg, 1169389.3.1206.peg, WK3_RS12740, WK3_RS21840, WP_000951882.1, 1169389.3.2069_37.peg, WK3_RS15850, WK3_RS03410, 1169389.3.1399_29.peg, WK3_RS06045, WK3_RS03465, WK3_RS18930, 1169389.3.3467_1_2.peg